One subsystem of GCA_000018045.1 (dienerlab/2026_strain_course), a genome-scale metabolic model of an organism or community that the file does not name: 4 reactions and 13 genes.

reaction | equation | compartment | EC | gene rule | PMID
2-oxo-5-Guanidinopentanoate carboxy-lyase | H+ + 2-Oxo-5-guanidinopentanoate => CO2 + 4-Guanidinobutanal | cytosol | 4.1.1.75 | CP000822_1_11 or CP000822_1_2746 or CP000822_1_88 | -
4-Guanidinobutanal:NAD+ 1-oxidoreductase | H2O + NAD + 4-Guanidinobutanal <=> 2 H+ + NADH + 4-Guanidinobutanoate | cytosol | 1.2.1.54 | CP000822_1_1206 or CP000822_1_1231 or CP000822_1_1289 or CP000822_1_1474 or CP000822_1_2136 or CP000822_1_3325 or CP000822_1_3338 or CP000822_1_3857 or CP000822_1_4186 | -
4-Guanidinobutanoate amidinohydrolase | H2O + 4-Guanidinobutanoate => Urea + GABA | cytosol | 3.5.3.7 | CP000822_1_3583 | -
Oxoarginine decarboxylase | H+ + 2-Oxoarginine => CO2 + 4-Guanidinobutanal | cytosol | 4.1.1.75 | CP000822_1_11 or CP000822_1_2746 or CP000822_1_88 | -

Genes: CP000822_1_3583, CP000822_1_1206, CP000822_1_1231, CP000822_1_1289, CP000822_1_1474, CP000822_1_2136, CP000822_1_3325, CP000822_1_3338, CP000822_1_3857, CP000822_1_4186, CP000822_1_11, CP000822_1_2746, CP000822_1_88

Subsystem: L-arginine degradation IX (arginine:pyruvate transaminase pathway)